Phosphatidylethanolamine Biosynthesis PE(18:1(11Z)/20:0) (SMP0015241, PW016113)

Organism: Homo sapiens
Category: Metabolite Pathway / Metabolic

Summary
Phosphatidylethanolamines (PE) are a class of phospholipids that incorporate a phosphoric acid headgroup into a diacylglycerol backbone. They are the second most abundant phospholipid in eukaryotic cell membranes, and contrary to phosphatidylcholine, it is concentrated with phosphatidylserine in the cell membrane's inner leaflet. In Homo sapiens, there exist two phosphatidylethanolamine biosynthesis pathways. In the visualization, all enzymes that are dark green in colour are membrane-localized. The first pathway synthesizes phosphatidylethanolamine from ethanolamine via the Kennedy pathway. First, the cytosol-localized enzyme choline/ethanolamine kinase catalyzes the conversion of choline into phosphocholine. Second, choline-phosphate cytidylyltransferase, localized to the endoplasmic reticulum membrane, catalyzes the conversion of phosphocholine to CDP-choline. Last, choline/ethanolaminephosphotransferase catalyzes phosphatidylcholine biosynthesis from CDP-choline. It requires either magnesium or manganese ions as cofactors. Phosphatidylethanolamine is also synthesized from phosphatidylserine at the mitochondrial inner membrane by phosphatidylserine decarboxylase. Phosphatidylserine, itself, is synthesized using a base-exchange reaction with phosphatidylcholine. This reaction is catalyzed by phosphatidylserine synthase which is located in the endoplasmic reticulum membrane.

Reactions
1. Ethanolamine + Adenosine triphosphate => Adenosine diphosphate + Hydrogen Ion + O-Phosphoethanolamine; enzyme: Choline kinase alpha (CHKA); EC 2.7.1.82
2. Cytidine triphosphate + O-Phosphoethanolamine => CDP-Ethanolamine + Pyrophosphate; enzyme: Ethanolamine-phosphate cytidylyltransferase (PCYT2); EC 2.7.7.14
3. DG(18:1(11Z)/20:0/0:0) + CDP-Ethanolamine => Cytidine monophosphate + PE(18:1(11Z)/20:0); enzyme: Choline/ethanolaminephosphotransferase 1 (CEPT1)
4. PC(18:1(11Z)/20:0) + L-Serine => PS(18:1(11Z)/20:0) + Choline; enzyme: Phosphatidylserine synthase 1 (PTDSS1); EC 2.7.8.-
5. PS(18:1(11Z)/20:0) => PE(18:1(11Z)/20:0) + Carbon dioxide; enzyme: Phosphatidylserine decarboxylase proenzyme (PISD)

Linked pathways
Phosphatidylcholine Biosynthesis via PC(18:1(11Z)/20:0)

Proteins
Phosphatidylserine synthase 1 (PTDSS1, P48651); Phosphatidylserine decarboxylase proenzyme (PISD, Q9UG56); Ethanolamine-phosphate cytidylyltransferase (PCYT2, Q99447); Choline/ethanolaminephosphotransferase 1 (CEPT1, Q9Y6K0); Choline kinase alpha (CHKA, P35790)

Metabolites
Adenosine diphosphate; Adenosine triphosphate; CDP-Ethanolamine; Carbon dioxide; Choline; Cytidine monophosphate; Cytidine triphosphate; DG(18:1(11Z)/20:0/0:0); Ethanolamine; Hydrogen Ion; L-Serine; O-Phosphoethanolamine; PC(18:1(11Z)/20:0); PE(18:1(11Z)/20:0); PS(18:1(11Z)/20:0); Pyrophosphate

References
PMID 22791820, PMID 10893425, PMID 19915674, PMID 1618328, PMID 16554811, PMID 15489334, PMID 9083101, PMID 14702039